Organism: Mus musculus
Category: Metabolic
Propagated by homology from PW026060

Summary
A triglyceride (TG, triacylglycerol, TAG, or triacylglyceride) is an ester derived from glycerol and three fatty acids. Triglycerides are the main constituents of body fat in humans and other animals, as well as vegetable fat. They are also present in the blood to enable the bidirectional transference of adipose fat and blood glucose from the liver, and are a major component of human skin oils. (Wikipedia) De novo biosynthesis of triglycerides is also known as the phosphatidic acid pathway, and it is mainly associated with the liver and adipose tissue. All membrane-localized enzymes are coloured dark green in the image. First, dihydroxyacetone phosphate (or glycerone phosphate) from glycolysis is used by the cytosolic enzyme glycerol-3-phosphate dehydrogenase [NAD(+)] to synthesize sn-glycerol 3-phosphate. Second, the mitochondrial outer membrane enzyme glycerol-3-phosphate acyltransferase esterifies an acyl-group to the sn-1 position of sn-glycerol 3-phosphate to form 1-acyl-sn-glycerol 3-phosphate (lysophosphatidic acid or LPA). The next three steps are localized to the endoplasmic reticulum membrane. The enzyme 1-acyl-sn-glycerol-3-phosphate acyltransferase converts LPA into phosphatidic acid (1,2-diacyl-sn-glycerol 3-phosphate) by esterifying an acyl-group to the sn-2 position of the glycerol backbone. Next, magnesium-dependent phosphatidate phosphatase catalyzes the conversion of phosphatidic acid into diacylglycerol. Last, the enzyme diacylglycerol O-acyltransferase synthesizes triacylglycerol from diacylglycerol and a fatty acyl-CoA.

Reactions among these elements
1. Dihydroxyacetone phosphate + NADH => Glycerol 3-phosphate + NAD; catalyst: Glycerol-3-phosphate dehydrogenase [NAD(+)], cytoplasmic (Gpd1)
2. Docosadienoyl-CoA + Glycerol 3-phosphate => Coenzyme A + LysoPA(22:2(13Z,16Z)/0:0); catalyst: Glycerol-3-phosphate acyltransferase (Gpam)
3. LysoPA(22:2(13Z,16Z)/0:0) + Eicosatetraenoyl-CoA => Coenzyme A + PA(22:2(13Z,16Z)/20:4(8Z,11Z,14Z,17Z)); catalyst: 1-Acyl-sn-glycerol-3-phosphate acyltransferase
4. PA(22:2(13Z,16Z)/20:4(8Z,11Z,14Z,17Z)) + Water => DG(22:2(13Z,16Z)/20:4(8Z,11Z,14Z,17Z)/0:0) + Phosphate; catalyst: Phosphatidate phosphatase
5. DG(22:2(13Z,16Z)/20:4(8Z,11Z,14Z,17Z)/0:0) + Osbondoyl-CoA => TG(22:2(13Z,16Z)/20:4(8Z,11Z,14Z,17Z)/22:5(4Z,7Z,10Z,13Z,16Z)) + Coenzyme A; catalyst: Diacylglycerol O-acyltransferase

Proteins
Glycerol-3-phosphate dehydrogenase [NAD(+)], cytoplasmic (Gpd1, P13707); Glycerol-3-phosphate dehydrogenase [NAD(+)], cytoplasmic (Gpd1, Q5DTS5); Glycerol-3-phosphate acyltransferase; 1-acyl-sn-glycerol-3-phosphate acyltransferase

Genes in the diagram
Gpam, Agpat1, Lpin1, Dgat1

Metabolites
Coenzyme A; DG(22:2(13Z,16Z)/20:4(8Z,11Z,14Z,17Z)/0:0); Dihydroxyacetone phosphate; Docosadienoyl-CoA; Eicosatetraenoyl-CoA; Glycerol 3-phosphate; Hydrogen Ion; LysoPA(22:2(13Z,16Z)/0:0); NAD; NADH; Osbondoyl-CoA; PA(22:2(13Z,16Z)/20:4(8Z,11Z,14Z,17Z)); Phosphate; TG(22:2(13Z,16Z)/20:4(8Z,11Z,14Z,17Z)/22:5(4Z,7Z,10Z,13Z,16Z)); Water

Pathway: De Novo Triacylglycerol Biosynthesis TG(22:2(13Z,16Z)/20:4(8Z,11Z,14Z,17Z)/22:5(4Z,7Z,10Z,13Z,16Z)) (PW139927)